Reactions with no subsystem in an organism or community that the file does not name
Subsystem of Cucumber (AsaLap/PlantGEMs), a genome-scale metabolic model of an organism or community that the file does not name. It holds 1 reaction and 1 gene.

1. glycine decarboxylase, EC 2.1.2.10
   Glycine_m + Tetrahydrofolate + NAD+ -> 5,10-Methylenetetrahydrofolate + NH3_m + CO2_m + NADH + H+_m  (mitochondrion)
   Genes: CsGy1G010470.1 Closed in the default model.